A KEGG organism pathway
Organism: Jeongeupia sp. HS-3 (Prokaryotes > Bacteria > Betaproteobacteria > Jeongeupia)
Genes are placed on KEGG's reference pathway by orthology. The organism may not use every step.

[Reactions]
  Acetaldehyde => Acetyl-CoA. Acetaldehyde + CoA + NAD+ <=> Acetyl-CoA + NADH + H+ (R00228, EC 1.2.1.10). Catalysed by acetaldehyde dehydrogenase / alcohol dehydrogenase: adhE (JHS3_10400).
  5-Carboxymethyl-2-hydroxymuconate <=> 5-Carboxy-2-oxohept-3-enedioate (R04379, EC 5.3.3.10). Catalysed by 5-carboxymethyl-2-hydroxymuconate isomerase: JHS3_19620.
  2-Carboxy-2,5-dihydro-5-oxofuran-2-acetate => 2-Oxo-2,3-dihydrofuran-5-acetate. 2-Carboxy-2,5-dihydro-5-oxofuran-2-acetate <=> 2-Oxo-2,3-dihydrofuran-5-acetate + CO2 (R03470, EC 4.1.1.44). Catalysed by 4-carboxymuconolactone decarboxylase: JHS3_04790.
  Phenol => 4-Hydroxybenzoate. 4-Hydroxybenzoate <=> Phenol + CO2 (R01238, EC 4.1.1.61). Catalysed by flavin prenyltransferase: ubiX (JHS3_29630).
  1-Hydroxymethylnaphthalene => 1-Naphthaldehyde. 1-Hydroxymethylnaphthalene + NAD+ <=> 1-Naphthaldehyde + NADH + H+ (R06917, EC 1.1.1.1). Catalysed by S-(hydroxymethyl)glutathione dehydrogenase / alcohol dehydrogenase: JHS3_08260; acetaldehyde dehydrogenase / alcohol dehydrogenase: adhE; alcohol dehydrogenase: yiaY (JHS3_27150).
  (2-Naphthyl)methanol => 2-Naphthaldehyde. (2-Naphthyl)methanol + NAD+ <=> 2-Naphthaldehyde + NADH + H+ (R06927, EC 1.1.1.1). Catalysed by S-(hydroxymethyl)glutathione dehydrogenase / alcohol dehydrogenase: JHS3_08260; acetaldehyde dehydrogenase / alcohol dehydrogenase: adhE; alcohol dehydrogenase: yiaY.

This pathway is Degradation of aromatic compounds - Jeongeupia sp. HS-3.
KEGG pathway jes01220
Class: Pathway map
